Pentose phosphate pathway in Campylobacter upsaliensis
Subsystem of 28080.85 (emmamglass/PATHGENN), a genome-scale metabolic model of Campylobacter upsaliensis. It holds 9 reactions and 11 genes.
The model file names no subsystems; reactions are grouped by the subsystem or pathway that their identifiers have in BiGG, VMH, KEGG or MetaCyc, so a group may be only a fragment of its pathway.
Gene identifiers with a prefix, such as cux:CUP3940_0643, appear to be sequence matches in KEGG and can belong to other species.

reaction | equation | compartment | EC | gene rule | PMID
rxn38284_c: 5-phosphoribose isomerase | ribose-5-phosphate ⇌ D-Ribulose5-phosphate | cytosol | 5.3.1.6 | cux:CUP3940_0643 | -
rxn28146_c: Erythrose-4-Phosphate Epimerase | D-Ribulose5-phosphate ⇌ D-Xylulose5-phosphate | cytosol | 5.1.3.1 | cux:CUP3940_0728 | -
rxn34273_c: Transketolase | D-Xylulose5-phosphate + alpha-D-Ribose 5-phosphate ⇌ Glyceraldehyde3-phosphate + Sedoheptulose7-phosphate | cytosol | 2.2.1.1 | cux:CUP3940_1440 or cux:CUP3940_1439 or cux:CUP3940_1411 | -
rxn33318_c: Transaldolase | Sedoheptulose7-phosphate + Glyceraldehyde3-phosphate ⇌ D-fructose-6-phosphate + D-Erythrose4-phosphate | cytosol | 2.2.1.2 | cux:CUP3940_0534 | -
rxn27536_c: D-Fructose 6-phosphate:D-glyceraldehyde-3-phosphate glycolaldehyde transferase | D-Xylulose5-phosphate + D-Erythrose4-phosphate ⇌ Glyceraldehyde3-phosphate + 6-O-phosphonato-beta-D-fructofuranose | cytosol | 2.2.1.1 | cux:CUP3940_1440 or cux:CUP3940_1439 or cux:CUP3940_1411 | -
rxn00784_c: 2-Deoxy-D-Ribose-5-Phosphate Acetaldehyde-Lyase (D-Glyceraldehyde-3-Phosphate-Forming) | deoxyribose-5-phosphate ⇌ Acetaldehyde + Glyceraldehyde3-phosphate | cytosol | 4.1.2.4 | tid:Thein_0176 | -
rxn34262_c: Phosphoglucomutase | Ribose 1-phosphate ⇌ alpha-D-Ribose 5-phosphate | cytosol | 5.4.2.2, 5.4.2.7 | cux:CUP3940_1514 or stur:STURON_00823 | -
rxn27876_c: ATP:(R)-glycerate 2-phosphotransferase | Glycerate + ATP ⇌ ADP + H+ + 2-Phospho-D-glycerate | cytosol | 2.7.1.-, 2.7.1.165, 2.7.1.31 | tni:TVNIR_3182 | -
rxn38273_c: 5-phosphoribose pyrophosphorylase | ATP + ribose-5-phosphate ⇌ AMP + H+ + PRPP | cytosol | 2.7.6.1 | cux:CUP3940_0499 | -